Lactobacillus amylovorus strain UBA624 (Tjmoutinho/Lactobacillus): Glutathione metabolism
Organism: Lactobacillus amylovorus
3 reactions and 3 genes.
The model file names no subsystems; reactions are grouped by the subsystem or pathway that their identifiers have in BiGG, VMH, KEGG or MetaCyc, so a group may be only a fragment of its pathway.

- H2O + Cys-Gly <-> Glycine + L-Cysteine in the cytosol. L-cysteinylglycine dipeptidase (EC 3.4.11.1, 3.4.11.2, 3.4.11.23), encoded by 1604__SBML_DOTCSBML_DOT__peg_._1418 or 1604__SBML_DOTCSBML_DOT__peg_._861.
- L-Glutamate + Cys-Gly -> H2O + GSH in the cytosol. glutathione gamma-glutamylaminopeptidase (EC 2.3.2.2, 3.4.19.13), no gene assigned.
- 2 GSH + H2S2O3 <-> H+ + Sulfite + Oxidized glutathione + H2S in the cytosol. Thiosulfate:thiol sulfurtransferase (EC 2.8.1.3), encoded by 1604__SBML_DOTCSBML_DOT__peg_._1320.